One subsystem of ModelinRefCondition_sl2a6o_c (bgoli/cbmpy-dev), a genome-scale metabolic model of an organism or community that the file does not name: 11 reactions.
The model file names no subsystems; reactions are grouped by the subsystem or pathway that their identifiers have in BiGG, VMH, KEGG or MetaCyc, so a group may be only a fragment of its pathway.

1. iron (II) transport via ABC system (periplasm)
   ATP [cytosol] + H2O [cytosol] + Fe2+ [periplasm] -> ADP [cytosol] + H+ [cytosol] + Phosphate [cytosol] + Fe2+ [cytosol]

2. Cobalt (Co+2) ABC transporter (periplasm)
   ATP [cytosol] + H2O [cytosol] + Co2+ [cytosol] -> ADP [cytosol] + H+ [cytosol] + Phosphate [cytosol] + Co2+ [periplasm]

3. sulfate transport via ABC system (periplasm), EC 3.6.3.25
   ATP [cytosol] + H2O [cytosol] + Sulfate [periplasm] -> ADP [cytosol] + H+ [cytosol] + Phosphate [cytosol] + Sulfate [cytosol]

4. sodium transport out via proton antiport (cytoplasm to periplasm)
   H+ [periplasm] + Sodium [cytosol] <-> H+ [cytosol] + Sodium [periplasm]

5. phosphate transport via ABC system (uptake, periplasm), EC 3.6.3.27
   ATP [cytosol] + H2O [cytosol] + Phosphate [periplasm] -> ADP [cytosol] + H+ [cytosol] + 2 Phosphate [cytosol]

6. ammonia ireversible transport (periplasm)
   H+ [periplasm] + Ammonium [periplasm] -> H+ [cytosol] + Ammonium [cytosol]

7. calcium (Ca+2) transport out via proton antiport (periplasm)
   H+ [periplasm] + Calcium [cytosol] -> H+ [cytosol] + Calcium [periplasm]

8. magnesium (+2) transport in via P-type Atpase
   ATP [cytosol] + H2O [cytosol] + magnesium [periplasm] -> ADP [cytosol] + H+ [cytosol] + Phosphate [cytosol] + magnesium [cytosol]

9. molybdate transport via ABC system (periplasm), EC 3.6.3.29
   ATP [cytosol] + H2O [cytosol] + Molybdate [periplasm] -> ADP [cytosol] + H+ [cytosol] + Phosphate [cytosol] + Molybdate [cytosol]

10. Zinc (Zn+2) ABC transporter (periplasm), EC 3.6.3.5
   ATP [cytosol] + H2O [cytosol] + Zinc [cytosol] -> ADP [cytosol] + H+ [cytosol] + Phosphate [cytosol] + Zinc [periplasm]

11. zinc (Zn+2) transport via ABC system (periplasm), EC 3.6.3.5
   ATP [cytosol] + H2O [cytosol] + Zinc [periplasm] -> ADP [cytosol] + H+ [cytosol] + Phosphate [cytosol] + Zinc [cytosol]

Subsystem: Inorganic Ion Transport and Metabolism